One subsystem of Lactobacillus paracasei strain CAUH35 (Tjmoutinho/Lactobacillus), a genome-scale metabolic model of Lacticaseibacillus paracasei: 22 reactions and 26 genes.
The model file names no subsystems; reactions are grouped by the subsystem or pathway that their identifiers have in BiGG, VMH, KEGG or MetaCyc, so a group may be only a fragment of its pathway.

1. ATP:L-aspartate 4-phosphotransferase, EC 2.7.2.4
   ATP + L-Aspartate ⇌ ADP + 4-Phospho-L-aspartate  (cytosol)
   Genes: 1597_._19_._peg_._2148 or 1597_._19_._peg_._87

2. L-Aspartate-4-semialdehyde:NADP+ oxidoreductase (phosphorylating), EC 1.2.1.11
   NADPH + H+ + 4-Phospho-L-aspartate → NADP + Phosphate + L-Aspartate4-semialdehyde  (cytosol)
   Genes: 1597_._19_._peg_._89 or 1597_._19_._peg_._89

3. L-Homoserine:NAD+ oxidoreductase, EC 1.1.1.3
   NAD + L-Homoserine ⇌ NADH + H+ + L-Aspartate4-semialdehyde  (cytosol)
   Genes: 1597_._19_._peg_._2147 or 1597_._19_._peg_._2147

4. L-Homoserine:NADP+ oxidoreductase, EC 1.1.1.3
   NADP + L-Homoserine ⇌ NADPH + H+ + L-Aspartate4-semialdehyde  (cytosol)
   Genes: 1597_._19_._peg_._2147 or 1597_._19_._peg_._2147

5. ATP:(R)-glycerate 3-phosphotransferase, EC 2.7.1.31
   ATP + Glycerate ⇌ ADP + H+ + 3-Phosphoglycerate  (cytosol)
   Genes: 1597_._19_._peg_._564

6. 3-Phospho-D-glycerate:NAD+ 2-oxidoreductase, EC 1.1.1.95
   NAD + 3-Phosphoglycerate ⇌ NADH + H+ + 3-Phosphonooxypyruvate  (cytosol)
   Genes: 1597_._19_._peg_._1446 or 1597_._19_._peg_._2969 or 1597_._19_._peg_._2970 or 1597_._19_._peg_._3131

7. D-Glycerate:NADP+ 2-oxidoreductase, EC 1.1.1.79, 1.1.1.81
   NADP + Glycerate ⇌ NADPH + H+ + Hydroxypyruvate  (cytosol)
   Genes: 1597_._19_._peg_._215 or 1597_._19_._peg_._215

8. D-Glycerate:NAD+ 2-oxidoreductase, EC 1.1.1.26, 1.1.1.29, 1.1.1.81
   NAD + Glycerate ⇌ NADH + H+ + Hydroxypyruvate  (cytosol)
   Genes: 1597_._19_._peg_._215 or 1597_._19_._peg_._215 or 1597_._19_._peg_._215

9. ATP:L-homoserine O-phosphotransferase, EC 2.7.1.39
   ATP + L-Homoserine ⇌ ADP + H+ + O-Phospho-L-homoserine  (cytosol)
   Genes: 1597_._19_._peg_._2145

10. O-phospho-L-homoserine phosphate-lyase (adding water;L-threonine-forming), EC 4.2.3.1, 4.2.99.2
   H2O + O-Phospho-L-homoserine → Phosphate + L-Threonine  (cytosol)
   Genes: 1597_._19_._peg_._2146

11. L-threonine ammonia-lyase (2-oxobutanoate-forming), EC 4.3.1.19
   L-Threonine → NH3 + 2-Oxobutyrate  (cytosol)
   Genes: 1597_._19_._peg_._2173

12. rxn12191, EC 1.1.1.-, 1.1.1.1
   NADP + Choline ⇌ NADPH + H+ + Betaine aldehyde  (cytosol)
   Genes: 1597_._19_._peg_._2209 or 1597_._19_._peg_._717

13. choline dehydrogenase, EC 1.1.1.1
   NAD + Choline ⇌ NADH + H+ + Betaine aldehyde  (cytosol)
   Genes: 1597_._19_._peg_._2209 or 1597_._19_._peg_._717

14. L-cystathionine cysteine-lyase (deaminating; 2-oxobutanoate-forming), EC 4.4.1.1
   H2O + Cystathionine → NH3 + L-Cysteine + 2-Oxobutyrate  (cytosol)
   Genes: 1597_._19_._peg_._2975 or 1597_._19_._peg_._542

15. L-serine hydro-lyase (adding hydrogen sulfide, L-cysteine-forming), EC 4.2.1.22
   L-Serine + H+ + H2S ⇌ H2O + L-Cysteine  (cytosol)
   Genes: 1597_._19_._peg_._2976

16. S-Adenosyl-L-methionine:glycine N-methyltransferase, EC 2.1.1.156, 2.1.1.162, 2.1.1.20
   S-Adenosyl-homocysteine + H+ + Sarcosine → S-Adenosyl-L-methionine + Glycine  (cytosol)

17. 5,10-Methylenetetrahydrofolate:glycine hydroxymethyltransferase, EC 2.1.2.1
   H2O + Glycine + 5-10-Methylenetetrahydrofolate ⇌ L-Serine + Tetrahydrofolate  (cytosol)
   Genes: 1597_._19_._peg_._1132

18. L-serine ammonia-lyase, EC 4.2.1.13, 4.3.1.17, 4.3.1.19
   L-Serine → NH3 + Pyruvate  (cytosol)
   Genes: 1597_._19_._peg_._1174 and 1597_._19_._peg_._1175

19. L-serine hydro-lyase [adding 1-C-(indol-3-yl)glycerol 3-phosphate; L-tryptophan and glyceraldehyde-3-phosphate-forming], EC 4.2.1.20
   L-Serine + Indoleglycerol phosphate → H2O + L-Tryptophan + Glyceraldehyde3-phosphate  (cytosol)
   Genes: 1597_._19_._peg_._58 and 1597_._19_._peg_._59

20. S-aminomethyldihydrolipoylprotein:(6S)-tetrahydrofolate aminomethyltransferase (ammonia-forming), EC 2.1.2.10
   Tetrahydrofolate + S-Aminomethyldihydrolipoylprotein → NH3 + 5-10-Methylenetetrahydrofolate + Dihydrolipolprotein  (cytosol)
   Genes: 1597_._19_._peg_._1149 or 1597_._19_._peg_._1730

21. dihydrolipoylprotein:NAD+ oxidoreductase, EC 1.8.1.4
   NAD + Dihydrolipolprotein ⇌ NADH + H+ + Lipoylprotein  (cytosol)
   Genes: 1597_._19_._peg_._1149 or 1597_._19_._peg_._1149

22. L-Arginine:glycine amidinotransferase, EC 2.1.4.1
   Glycine + L-Arginine ⇌ Ornithine + Glycocyamine  (cytosol)
   Genes: 1597_._19_._peg_._348

Genes: 1597_._19_._peg_._1174, 1597_._19_._peg_._1175, 1597_._19_._peg_._1149, 1597_._19_._peg_._2148, 1597_._19_._peg_._87, 1597_._19_._peg_._564, 1597_._19_._peg_._1132, 1597_._19_._peg_._2147, 1597_._19_._peg_._89, 1597_._19_._peg_._2173, 1597_._19_._peg_._215, 1597_._19_._peg_._2145, 1597_._19_._peg_._348, 1597_._19_._peg_._2209, 1597_._19_._peg_._717, 1597_._19_._peg_._2146, 1597_._19_._peg_._2976, 1597_._19_._peg_._1446, 1597_._19_._peg_._2969, 1597_._19_._peg_._2970, 1597_._19_._peg_._3131, 1597_._19_._peg_._1730, 1597_._19_._peg_._2975, 1597_._19_._peg_._542, 1597_._19_._peg_._58, 1597_._19_._peg_._59

Subsystem: Glycine, serine and threonine metabolism